AGORA2 Staphylococcus epidermidis UC7032: genome-scale metabolic model of Staphylococcus epidermidis UC7032 (version 2.01)
AGORA2 reconstructs the metabolism of human-associated microbes: drafts from KBase/ModelSEED refined with the DEMETER pipeline (Heinken et al. 2023, PMID 36658342).

The model has 1690 reactions, 1588 metabolites and 1147 genes. Metabolites by compartment: cytosol 1413, extracellular space 175.

Subsystems (reactions, genes):
- Exchange/demand reaction: 193, 121
- Glycerophospholipid metabolism: 177, 67
- Transport, extracellular: 170, 132
- Fatty acid synthesis: 120, 14
- Cell wall biosynthesis: 83, 47
- Nucleotide interconversion: 70, 49
- Xenobiotics metabolism: 39, 32
- Valine, leucine, and isoleucine metabolism: 37, 33
- Arginine and proline metabolism: 35, 51
- Glycolysis/gluconeogenesis: 31, 56
- Folate metabolism: 29, 28
- Pyruvate metabolism: 29, 47
- Ubiquinone and other terpenoid-quinone biosynthesis: 24, 10
- Methionine and cysteine metabolism: 24, 32
- Pentose phosphate pathway: 24, 32
- Fatty acid oxidation: 23, 18
- Pyrimidine synthesis: 23, 16
- Citric acid cycle: 22, 33
- Glycine, serine, alanine, and threonine metabolism: 22, 31
- Reactions with no subsystem: 19, 32
- Peptide metabolism: 18, 4
- Flavonoid, isoflavonoid, and polyphenol metabolism: 16, 15
- Miscellaneous: 14, 26
- Fructose and mannose metabolism: 14, 25
- Thiamine metabolism: 14, 26
- Pyrimidine catabolism: 13, 13
- Purine catabolism: 13, 15
- Aminosugar metabolism: 13, 18
- Histidine metabolism: 13, 19
- Starch and sucrose metabolism: 13, 6
- Lysine metabolism: 12, 17
- CoA synthesis: 12, 15
- Tryptophan metabolism: 12, 20
- Glutamate metabolism: 12, 15
- Phenylalanine metabolism: 12, 14
- NAD metabolism: 12, 11
- Vitamin B12 metabolism: 11, 7
- Purine synthesis: 11, 13
- Alanine and aspartate metabolism: 11, 9
- Vitamin B2 metabolism: 11, 13
- Propanoate metabolism: 10, 19
- Glutathione metabolism: 10, 12
- Pentose and glucuronate interconversions: 10, 15
- Biotin metabolism: 10, 12
- Terpenoid backbone biosynthesis: 10, 10
- Heme synthesis: 10, 10
- Urea cycle: 9, 13
- Sulfur metabolism: 9, 17
- Beta-alanine metabolism: 8, 16
- Glyoxylate and dicarboxylate metabolism: 7, 13
- Butanoate metabolism: 7, 11
- Tyrosine metabolism: 7, 16
- Drug metabolism: 7, 5
- Squalene and cholesterol synthesis: 7, 16
- Vitamin B6 metabolism: 6, 9
- Galactose metabolism: 6, 10
- Inositol phosphate metabolism: 6, 5
- Nucleotide salvage pathway: 4, 7
- Phenylpropanoid biosynthesis: 4, 2
- Nucleotide sugar metabolism: 4, 7
- Cholesterol metabolism: 4, 4
- O-glycan degradation: 4, 1
- Vitamin A metabolism: 4, 7
- Selenoamino acid metabolism: 4, 7
- Unassigned: 4, 7
- Tetrahydrobiopterin metabolism: 3, 3
- Bile acid metabolism: 3, 6
- Sphingolipid metabolism: 3, 3
- Fatty acid biosynthesis: 3, 3
- Naphthalene degradation: 3, 1
- ROS detoxification: 3, 7
- Polycyclic aromatic hydrocarbon degradation: 2, 1
- Benzoate degradation: 2, 2
- Zeatin biosynthesis: 2, 2
- D-Arginine and D-ornithine metabolism: 2, 1
- Toluene degradation: 2, 4
- Aminobenzoate degradation: 2, 4
- Methane metabolism: 2, 2
- Plant polysaccharide degradation: 2, 2
- N-glycan degradation: 2, 1
- Atrazine degradation: 2, 3
- C5-branched dibasic acid metabolism: 2, 4
- Oxidative phosphorylation: 2, 6
- tRNA Charging: 2, 3
- Geraniol degradation: 2, 5
- Bile acid synthesis: 2, 5
- Taurine and hypotaurine metabolism: 2, 3
- Histone phosphorylation: 2, 4
- Limonene and pinene degradation: 2, 2
- Nitrogen metabolism: 2, 1
- Isoquinoline alkaloid biosynthesis: 2, 2
- Others: 2, 4
- Indole alkaloid biosynthesis: 1, 1
- Steroid metabolism: 1, 3
- Nicotine degradation: 1, 1
- Arachidonic acid metabolism: 1, 2
- Biosynthesis of siderophore group nonribosomal peptides: 1, 1
- Lipopolysaccharide biosynthesis: 1, 2
- Cyanoamino acid metabolism: 1, 4
- Lipoate metabolism: 1, 1